Thiamine metabolism in Blattabacterium sp. (Cryptocercus punctulatus) str. Cpu
Subsystem of Path2Models BMID000000141852, a genome-scale metabolic model of Blattabacterium sp. (Cryptocercus punctulatus) str. Cpu. It holds 4 reactions and 3 genes.
The model assigns no subsystems; reactions are grouped by the KEGG pathway of their KEGG reaction, so a group may be only a fragment of its pathway. Arrows are two-way because the pipeline did not curate directions.

reaction | equation | compartment | EC | gene rule | PMID
ATP:thiamine-diphosphate phosphotransferase | Thiamin triphosphate + ADP <-> ATP + Thiamine diphosphate | intracellular | 2.7.4.15, 2.7.6.2 | BLBCPU_578 | -
ATP:thiamine diphosphotransferase | H(+) + AMP + Thiamine diphosphate <-> ATP + Thiamine | intracellular | 2.7.6.2 | BLBCPU_578 | -
Thiamin-triphosphate phosphohydrolase | Thiamin triphosphate + H2O <-> H(+) + Thiamine diphosphate + phosphate | intracellular | 3.6.1.28 | BLBCPU_578 | -
L-cysteine:[ThiI] sulfurtransferase | L-cysteine zwitterion + [Enzyme]-cysteine <-> L-alanine zwitterion + [Enzyme]-S-sulfanylcysteine | intracellular | 2.8.1.7 | BLBCPU_025 or BLBCPU_140 | -